CoA synthesis in Acinetobacter baumannii WC 692
Subsystem of AGORA2 Acinetobacter baumannii WC 692, a genome-scale metabolic model of Acinetobacter baumannii WC 692, version 2.01. It holds 11 reactions and 8 genes.

reaction | equation | compartment | EC | gene rule | PMID
ACPS1: acyl-carrier protein synthase | apoprotein + CoA → acyl carrier protein + H+ + adenosine 3,5-bismonophosphate(4-) | cytosol | 2.7.8.7 | - | -
MOHMT: 3-methyl-2-oxobutanoate hydroxymethyltransferase | 3-methyl-2-oxobutanoate + H2O + 5,10-Methylenetetrahydrofolate → 2-Dehydropantoate + 5,6,7,8-Tetrahydrofolate | cytosol | 2.1.2.11 | 903913.3.325.peg | -
DPRr: 2 dehydropantoate 2 reductase | 2-Dehydropantoate + H+ + NADPH ⇌ NADP+ + (R)-Pantoate | cytosol | 1.1.1.169 | ACINWC692_RS06750 | -
PANTS: pantothenate synthase | beta-alanine + ATP + (R)-Pantoate → AMP + H+ + (R)-Pantothenate + Diphosphate | cytosol | 6.3.2.1 | 903913.3.324.peg | -
PNTK: Pantothenate Kinase | ATP + (R)-Pantothenate → D-4-Phosphopantothenate + ADP + H+ | cytosol | 2.7.1.33 | 903913.3.2882_9.peg | -
PPNCL3: Phosphopantothenate-Cysteine Ligase | D-4-Phosphopantothenate + ATP + L-cysteine → N-((R)-4-Phosphopantothenoyl)-L-cysteine + AMP + H+ + Diphosphate | cytosol | 6.3.2.-, 6.3.2.5 | ACINWC692_RS17660 | -
PPCDC: Phosphopantothenoylcysteine Decarboxylase | N-((R)-4-Phosphopantothenoyl)-L-cysteine + H+ → CO2 + Pantetheine 4-phosphate | cytosol | 4.1.1.36 | 903913.3.2597.peg | -
PTPAT: Phosphopantetheine Adenylyltransferase (Ec 2.7.7.3) | ATP + H+ + Pantetheine 4-phosphate → Dephospho-CoA + Diphosphate | cytosol | - | 903913.3.2928_15.peg | -
DPCOAK: Dephospho Coenzyme A Kinase | ATP + Dephospho-CoA → ADP + CoA + H+ | cytosol | 2.7.1.24 | 903913.3.574_12.peg | -
r0578: ATP:Pantothenate 4-Phosphotransferase | ATP + pantetheine ⇌ ADP + H+ + Pantetheine 4-phosphate | cytosol | 2.7.1.33 | 903913.3.2882_9.peg | -
r0671: (R)-4-Phosphopantothenate:L-Cysteine Ligase Ec:6.3.2.5 | D-4-Phosphopantothenate + CTP + L-cysteine → N-((R)-4-Phosphopantothenoyl)-L-cysteine + CMP + H+ + Diphosphate | cytosol | 6.3.2.5 | 903913.3.2597.peg | -

Genes: 903913.3.574_12.peg, ACINWC692_RS06750, 903913.3.325.peg, 903913.3.324.peg, 903913.3.2882_9.peg, 903913.3.2597.peg, ACINWC692_RS17660, 903913.3.2928_15.peg